Path2Models BMID000000140362: Arginine and proline metabolism
Organism: Rhodococcus sp. (strain RHA1)
66 reactions and 231 genes.
The model assigns no subsystems; reactions are grouped by the KEGG pathway of their KEGG reaction, so a group may be only a fragment of its pathway. Arrows are two-way because the pipeline did not curate directions.

1. L-Glutamate:ammonia ligase (ADP-forming) (MNXR32767_i), EC 6.3.1.2
   H(+) + L-glutamine zwitterion + ADP + phosphate <-> NH4(+) + ATP + L-glutamate  (intracellular)
   Genes: RHA1_ro01157 or RHA1_ro01167 or RHA1_ro01721 or RHA1_ro02820 or RHA1_ro05312 or RHA1_ro06842 or MetaCyc_GJJ1_1720_MONOMER or MetaCyc_GJJ1_1156_MONOMER or MetaCyc_GJJ1_1166_MONOMER or MetaCyc_GJJ1_2818_MONOMER or MetaCyc_GJJ1_5309_MONOMER

2. L-glutamate:NAD+ oxidoreductase (deaminating) (MNXR32818_i), EC 1.4.1.2, 1.4.1.3, 1.4.1.4
   H2O + NAD(+) + L-glutamate <-> H(+) + NADH(2-) + NH4(+) + 2-oxoglutarate  (intracellular)
   Genes: RHA1_ro01393 or RHA1_ro04644 or RHA1_ro00339 or RHA1_ro00573 or RHA1_ro03043 or RHA1_ro03288 or RHA1_ro08786 or RHA1_ro01405 or RHA1_ro01008 or RHA1_ro01009 or RHA1_ro03290 or RHA1_ro03717 or RHA1_ro03718 or MetaCyc_GJJ1_1392_MONOMER or MetaCyc_GJJ1_4641_MONOMER or MetaCyc_GJJ1_5604_MONOMER

3. L-Glutamate:NADP+ oxidoreductase (deaminating) (MNXR33333_i), EC 1.4.1.13, 1.4.1.2, 1.4.1.3, 1.4.1.4
   H2O + NADP(+) + L-glutamate <-> H(+) + NH4(+) + 2-oxoglutarate + NADPH  (intracellular)
   Genes: RHA1_ro00339 or RHA1_ro00573 or RHA1_ro03043 or RHA1_ro03288 or RHA1_ro08786 or RHA1_ro01405 or RHA1_ro01008 or RHA1_ro01009 or RHA1_ro01393 or RHA1_ro03290 or RHA1_ro03717 or RHA1_ro03718 or RHA1_ro04644 or MetaCyc_GJJ1_7554_MONOMER or MetaCyc_GJJ1_7586_MONOMER or MetaCyc_GJJ1_1795_MONOMER or MetaCyc_GJJ1_2815_MONOMER or MetaCyc_GJJ1_5874_MONOMER or MetaCyc_GJJ1_1007_MONOMER or MetaCyc_GJJ1_1008_MONOMER or MetaCyc_GJJ1_1404_MONOMER or MetaCyc_GJJ1_1869_MONOMER or MetaCyc_GJJ1_3714_MONOMER or MetaCyc_GJJ1_3715_MONOMER or MetaCyc_GJJ1_8065_MONOMER or MetaCyc_GJJ1_339_MONOMER or MetaCyc_GJJ1_573_MONOMER or MetaCyc_GJJ1_3040_MONOMER or MetaCyc_GJJ1_3285_MONOMER

4. N2-Acetyl-L-ornithine:2-oxoglutarate aminotransferase (MNXR30610_i), EC 2.6.1.11
   2-oxoglutarate + N(2)-acetyl-L-ornithine zwitterion <-> 2-acetamido-5-oxopentanoate + L-glutamate  (intracellular)
   Genes: RHA1_ro00953 or RHA1_ro10420 or MetaCyc_GJJ1_8849_MONOMER or MetaCyc_GJJ1_952_MONOMER

5. N-acetyl-L-glutamate-5-semialdehyde:NADP+ 5-oxidoreductase (phosphrylating) (MNXR571_i), EC 1.2.1.38
   H(+) + N-acetyl-L-gamma-glutamyl phosphate(3-) + NADPH <-> 2-acetamido-5-oxopentanoate + NADP(+) + phosphate  (intracellular)
   Genes: RHA1_ro00956 or MetaCyc_GJJ1_955_MONOMER

6. (S)-1-pyrroline-5-carboxylate:NADP+ oxidoreductase (MNXR32829_i), EC 1.5.1.12
   2 H2O + (S)-1-pyrroline-5-carboxylate + NADP(+) <-> H(+) + NADPH + L-glutamate  (intracellular)
   Genes: RHA1_ro00348 or RHA1_ro05951 or MetaCyc_GJJ1_348_MONOMER or MetaCyc_GJJ1_5948_MONOMER

7. L-Glutamine amidohydrolase (MNXR32746_i), EC 1.4.1.13, 1.4.7.1, 3.5.1.2, 3.5.1.38, 4.3.3.6, 6.3.5.4, 6.3.5.5
   H2O + L-glutamine zwitterion <-> NH4(+) + L-glutamate  (intracellular)
   Genes: RHA1_ro06842 or RHA1_ro01157 or RHA1_ro01167 or RHA1_ro01721 or RHA1_ro02820 or RHA1_ro05312 or MetaCyc_GJJ1_7554_MONOMER or MetaCyc_GJJ1_7586_MONOMER or MetaCyc_GJJ1_1795_MONOMER or MetaCyc_GJJ1_2815_MONOMER or MetaCyc_GJJ1_2961_MONOMER or MetaCyc_GJJ1_3584_MONOMER or MetaCyc_GJJ1_5874_MONOMER or MetaCyc_GJJ1_6881_MONOMER or MetaCyc_GJJ1_1007_MONOMER or MetaCyc_GJJ1_1008_MONOMER or MetaCyc_GJJ1_1137_MONOMER or MetaCyc_GJJ1_1869_MONOMER or MetaCyc_GJJ1_3714_MONOMER or MetaCyc_GJJ1_3715_MONOMER or MetaCyc_GJJ1_5007_MONOMER or MetaCyc_GJJ1_6839_MONOMER or MetaCyc_GJJ1_7147_MONOMER or MetaCyc_GJJ1_7148_MONOMER

8. (S)-1-pyrroline-5-carboxylate:NAD+ oxidoreductase (MNXR32068_i), EC 1.5.1.-, 1.5.1.12
   2 H2O + (S)-1-pyrroline-5-carboxylate + NAD(+) <-> H(+) + NADH(2-) + L-glutamate  (intracellular)
   Genes: RHA1_ro00348 or RHA1_ro05951

9. acetyl-CoA:L-glutamate N-acetyltransferase (MNXR30582_i), EC 2.1.4.1, 2.3.1.1
   H(+) + CoA + N-acetyl-L-glutamate(2-) <-> acetyl-CoA(4-) + L-glutamate  (intracellular)
   Genes: RHA1_ro00955 or RHA1_ro06753 or MetaCyc_GJJ1_6750_MONOMER or MetaCyc_GJJ1_954_MONOMER

10. N2-Acetyl-L-ornithine:L-glutamate N-acetyltransferase (MNXR33559_i), EC 2.3.1.35
   L-ornithinium(1+) + N-acetyl-L-glutamate(2-) <-> N(2)-acetyl-L-ornithine zwitterion + L-glutamate  (intracellular)
   Genes: RHA1_ro00955 or RHA1_ro08464 or RHA1_ro08621 or MetaCyc_GJJ1_6750_MONOMER

11. N2-Acetyl-L-ornithine amidohydrolase (MNXR437_i), EC 3.5.1.14, 3.5.1.16
   H2O + N(2)-acetyl-L-ornithine zwitterion <-> L-ornithinium(1+) + acetate  (intracellular)
   Genes: RHA1_ro08464 or RHA1_ro08621 or RHA1_ro00955 or MetaCyc_GJJ1_7743_MONOMER or MetaCyc_GJJ1_7900_MONOMER

12. Carbamoyl-phosphate:L-ornithine carbamoyltransferase (MNXR3940_i), EC 2.1.3.3
   H(+) + L-citrulline zwitterion + phosphate <-> L-ornithinium(1+) + carbamoyl phosphate(2-)  (intracellular)
   Genes: RHA1_ro00952 or MetaCyc_GJJ1_951_MONOMER

13. L-Ornithine:2-oxo-acid aminotransferase (MNXR32762_i), EC 2.6.1.13
   L-ornithinium(1+) + 2-oxoglutarate <-> L-glutamic 5-semialdehyde zwitterion + L-glutamate  (intracellular)
   Genes: RHA1_ro06169 or MetaCyc_GJJ1_6166_MONOMER

14. L-Glutamate 5-semialdehyde:NAD+ oxidoreductase (MNXR32297_i), EC 1.5.1.12
   H2O + L-glutamic 5-semialdehyde zwitterion + NAD(+) <-> 2 H(+) + NADH(2-) + L-glutamate  (intracellular)
   Genes: RHA1_ro00348 or RHA1_ro05951

15. L-erythro-4-hydroxyglutamate:2-oxoglutarate aminotransferase (MNXR59766_i), EC 2.6.1.1, 2.6.1.23
   2-oxoglutarate + 4-hydroxy-L-glutamate(1-) <-> L-glutamate + D-4-hydroxy-2-oxoglutarate  (intracellular)
   Genes: RHA1_ro03290

16. D-4-Hydroxy-2-oxoglutarate glyoxylate-lyase (MNXR56317_i), EC 4.1.1.3, 4.1.2.14, 4.1.3.16
   pyruvate + glyoxylate <-> D-4-hydroxy-2-oxoglutarate  (intracellular)
   Genes: RHA1_ro02367 or RHA1_ro02464 or RHA1_ro02786

17. D-Aspartate:2-oxoglutarate aminotransferase (MNXR59767_i), EC 2.6.1.21
   4-hydroxy-L-glutamate(1-) + oxaloacetate <-> D-4-hydroxy-2-oxoglutarate + D-aspartate(1-)  (intracellular)
   Genes: RHA1_ro03290

18. ATP:L-glutamate 5-phosphotransferase (MNXR32778_i), EC 2.7.2.11
   ATP + L-glutamate <-> L-gamma-glutamyl phosphate(2-) + ADP  (intracellular)
   Genes: RHA1_ro01310 or MetaCyc_GJJ1_1309_MONOMER

19. L-glutamate-5-semialdehyde:NADP+ 5-oxidoreductase (phosphorylating) (MNXR2454_i), EC 1.2.1.41
   H(+) + L-gamma-glutamyl phosphate(2-) + NADPH <-> L-glutamic 5-semialdehyde zwitterion + NADP(+) + phosphate  (intracellular)
   Genes: RHA1_ro01300 or MetaCyc_GJJ1_1299_MONOMER

20. R03314 (MNXR2453_i)
   H(+) + H2O + (S)-1-pyrroline-5-carboxylate <-> L-glutamic 5-semialdehyde zwitterion  (intracellular)

21. L-Proline:NADP+ 5-oxidoreductase (MNXR55820_i), EC 1.5.1.2
   2 H(+) + (S)-1-pyrroline-5-carboxylate + NADPH <-> L-proline + NADP(+)  (intracellular)
   Genes: RHA1_ro02061 or RHA1_ro00349 or RHA1_ro05952 or MetaCyc_GJJ1_2059_MONOMER

22. trans-4-Hydroxy-L-proline:NADP+ 5-oxidoreductase (MNXR3012_i), EC 1.5.1.12, 1.5.1.2
   H(+) + H(+) + NADPH + 1-pyrroline-3-hydroxy-5-carboxylate <-> NADP(+) + trans-4-hydroxy-L-proline zwitterion  (intracellular)
   Genes: RHA1_ro02061

23. trans-4-Hydroxy-L-proline:NAD+ 5-oxidoreductase (MNXR3011_i), EC 1.5.1.12, 1.5.1.2
   H(+) + H(+) + NADH(2-) + 1-pyrroline-3-hydroxy-5-carboxylate <-> NAD(+) + trans-4-hydroxy-L-proline zwitterion  (intracellular)
   Genes: RHA1_ro02061

24. trans-4-Hydroxy-L-proline:(acceptor) oxidoreductase (MNXR59472_i), EC 1.5.-.-, 1.5.1.12, 1.5.99.8
   H(+) + FADH2 + 1-pyrroline-3-hydroxy-5-carboxylate <-> trans-4-hydroxy-L-proline zwitterion + FAD  (intracellular)
   Genes: RHA1_ro02061

25. L-Proline:NAD+ 5-oxidoreductase (MNXR4062_i), EC 1.5.1.2, 1.5.99.8
   H(+) + H(+) + NADH(2-) + (S)-1-pyrroline-5-carboxylate <-> L-proline + NAD(+)  (intracellular)
   Genes: RHA1_ro02061 or RHA1_ro00349 or RHA1_ro05952

26. L-1-Pyrroline-3-hydroxy-5-carboxylate:NAD+ oxidoreductase (MNXR26532_i), EC 1.5.1.-, 1.5.1.12
   2 H2O + NAD(+) + 1-pyrroline-3-hydroxy-5-carboxylate <-> H(+) + NADH(2-) + 4-hydroxy-L-glutamate(1-)  (intracellular)
   Genes: RHA1_ro00348 or RHA1_ro05951 or MetaCyc_GJJ1_348_MONOMER or MetaCyc_GJJ1_5948_MONOMER

27. L-1-Pyrroline-3-hydroxy-5-carboxylate:NADP+ oxidoreductase (MNXR26535_i), EC 1.5.1.12
   2 H2O + NADP(+) + 1-pyrroline-3-hydroxy-5-carboxylate <-> H(+) + 4-hydroxy-L-glutamate(1-) + NADPH  (intracellular)
   Genes: RHA1_ro00348 or RHA1_ro05951

28. L-erythro-4-Hydroxyglutamate:NAD+ oxidoreductase (MNXR54919_i), EC 1.5.1.12, 1.5.99.8
   H2O + L-4-hydroxyglutamate semialdehyde + NAD(+) <-> 2 H(+) + NADH(2-) + 4-hydroxy-L-glutamate(1-)  (intracellular)
   Genes: RHA1_ro00348 or RHA1_ro05951 or RHA1_ro00349 or RHA1_ro05952

29. R07417 (MNXR17281_i), EC 1.2.1.-
   H(+) + H(+) + NADH(2-) + 4-(L-gamma-glutamylamino)butanoate <-> gamma-glutamyl-gamma-aminobutyraldehyde + H2O + NAD(+)  (intracellular)
   Genes: RHA1_ro01791

30. R07418 (MNXR2598_i), EC 1.2.1.-
   2 H(+) + 4-(L-gamma-glutamylamino)butanoate + NADPH <-> gamma-glutamyl-gamma-aminobutyraldehyde + H2O + NADP(+)  (intracellular)
   Genes: RHA1_ro01791

31. L-Arginine,NADPH:oxygen oxidoreductase (N-(omega)-hydroxyarginine-forming) (MNXR55774_i), EC 1.14.13.165, 1.14.13.39
   H(+) + dioxygen + NADPH + L-argininium(1+) <-> H(+) + N(omega)-hydroxyarginine + H2O + NADP(+)  (intracellular)
   Genes: RHA1_ro02793

32. N-(omega)-Hydroxyarginine,NADPH:oxygen oxidoreductase (nitric-oxide-forming) (MNXR55775_i), EC 1.14.13.165, 1.14.13.39
   H(+) + 2 H2O + 2 L-citrulline zwitterion + 2 nitric oxide + NADP(+) <-> 2 H(+) + 2 N(omega)-hydroxyarginine + 2 dioxygen + NADPH  (intracellular)
   Genes: RHA1_ro02793

33. Putrescine:oxygen oxidoreductase (deaminating) (MNXR4517_i), EC 1.4.3.10, 1.4.3.22, 1.4.3.6
   NH4(+) + hydrogen peroxide + 4-ammoniobutanal <-> putrescine + H2O + dioxygen  (intracellular)
   Genes: RHA1_ro05606 or MetaCyc_GJJ1_5603_MONOMER

34. N-Acetylputrescine:oxygen oxidoreductase(deaminating)(flavin-containing) (MNXR55048_i), EC 1.4.3.4
   H(+) + NH4(+) + 4-acetamidobutanal + hydrogen peroxide <-> H(+) + N-acetylputrescinium + H2O + dioxygen  (intracellular)
   Genes: RHA1_ro01769 or RHA1_ro05707 or MetaCyc_GJJ1_7755_MONOMER or MetaCyc_GJJ1_2606_MONOMER or MetaCyc_GJJ1_2832_MONOMER or MetaCyc_GJJ1_5594_MONOMER or MetaCyc_GJJ1_1768_MONOMER or MetaCyc_GJJ1_5704_MONOMER

35. L-Arginine,NADPH:oxygen oxidoreductase (nitric-oxide-forming) (MNXR7577_i), EC 1.14.13.165, 1.14.13.39
   4 H2O + 2 L-citrulline zwitterion + 2 nitric oxide + 3 NADP(+) <-> H(+) + 4 dioxygen + 3 NADPH + 2 L-argininium(1+)  (intracellular)
   Genes: RHA1_ro02793 or RHA1_ro05654

36. 2-(Nomega-L-arginino)succinate arginine-lyase (fumarate-forming) (MNXR782_i), EC 4.3.2.1
   L-argininium(1+) + fumarate(2-) <-> (N(omega)-L-arginino)succinate(1-)  (intracellular)
   Genes: RHA1_ro00949 or MetaCyc_GJJ1_948_MONOMER

37. L-Citrulline:L-aspartate ligase (AMP-forming) (MNXR783_i), EC 6.3.4.5
   H(+) + diphosphate(3-) + AMP + (N(omega)-L-arginino)succinate(1-) <-> L-citrulline zwitterion + ATP + L-aspartate(1-)  (intracellular)
   Genes: RHA1_ro00950 or MetaCyc_GJJ1_949_MONOMER

38. L-Arginine iminohydrolase (MNXR777_i), EC 3.5.3.15, 3.5.3.6
   H2O + L-argininium(1+) <-> NH4(+) + L-citrulline zwitterion  (intracellular)
   Genes: RHA1_ro05654 or RHA1_ro02793 or MetaCyc_GJJ1_5651_MONOMER

39. N-acetyl-L-citrulline amidohydrolase (MNXR8886_i), EC 3.5.1.16, 3.5.1.-
   H2O + N-acetyl-L-citrullinate <-> L-citrulline zwitterion + acetate  (intracellular)
   Genes: RHA1_ro08464 or RHA1_ro08621 or MetaCyc_GJJ1_7743_MONOMER or MetaCyc_GJJ1_7900_MONOMER

40. Urea amidohydrolase (MNXR5297_i), EC 3.5.1.5
   2 H(+) + urea + H2O <-> CO(2) + 2 NH4(+)  (intracellular)
   Genes: RHA1_ro05678 or RHA1_ro05679 or RHA1_ro05680 or MetaCyc_GJJ1_5675_MONOMER or MetaCyc_GJJ1_5676_MONOMER or MetaCyc_GJJ1_5677_MONOMER

41. N-Carbamoylputrescine amidohydrolase (MNXR6619_i), EC 3.5.1.53
   2 H(+) + N-carbamoylputrescinium(1+) + H2O <-> putrescine + CO(2) + NH4(+)  (intracellular)
   Genes: RHA1_ro04386 or RHA1_ro05592

42. urea-1-carboxylate amidohydrolase (MNXR681_i), EC 3.5.1.54
   3 H(+) + urea-1-carboxylate + H2O <-> 2 CO(2) + 2 NH4(+)  (intracellular)
   Genes: RHA1_ro02136 or RHA1_ro06922 or MetaCyc_GJJ1_3291_MONOMER or MetaCyc_GJJ1_3292_MONOMER or MetaCyc_GJJ1_3470_MONOMER or MetaCyc_GJJ1_4468_MONOMER or MetaCyc_GJJ1_6919_MONOMER

43. N-Carbamoylsarcosine amidohydrolase (MNXR6051_i), EC 3.5.1.59
   2 H(+) + N-carbamoylsarcosinate + H2O <-> CO(2) + NH4(+) + sarcosine  (intracellular)

44. S-adenosyl-L-methionine carboxy-lyase [(5-deoxy-5-adenosyl)(3-aminopropyl)methylsulfonium-forming] (MNXR484_i), EC 4.1.1.50
   H(+) + S-adenosyl-L-methionine <-> CO(2) + S-adenosylmethioninaminium  (intracellular)

45. S-adenosylmethioninamine:putrescine 3-aminopropyltransferase (MNXR4892_i), EC 2.5.1.16
   H(+) + spermidine(3+) + 5'-S-methyl-5'-thioadenosine <-> putrescine + S-adenosylmethioninaminium  (intracellular)
   Genes: RHA1_ro02313 or RHA1_ro02466 or MetaCyc_GJJ1_2311_MONOMER or MetaCyc_GJJ1_2464_MONOMER

46. S-adenosylmethioninamine:spermidine 3-aminopropyltransferase (MNXR4895_i), EC 2.5.1.16, 2.5.1.22
   H(+) + 5'-S-methyl-5'-thioadenosine + spermine(4+) <-> spermidine(3+) + S-adenosylmethioninaminium  (intracellular)
   Genes: RHA1_ro02313 or RHA1_ro02466

47. Agmatine amidinohydrolase (MNXR558_i), EC 3.5.3.11
   H2O + agmatinium(2+) <-> urea + putrescine  (intracellular)
   Genes: RHA1_ro03527

48. Urea:carbon-dioxide ligase (ADP-forming) (MNXR5299_i), EC 6.3.4.6
   H(+) + urea-1-carboxylate + ADP + phosphate <-> urea + ATP + bicarbonate  (intracellular)
   Genes: RHA1_ro02135

49. Creatine amidinohydrolase (MNXR7024_i), EC 3.5.3.3
   H2O + creatine zwitterion <-> urea + sarcosine  (intracellular)

50. 4-Guanidinobutanoate amidinohydrolase (MNXR2848_i), EC 3.5.3.7
   urea + 4-aminobutanoate <-> 4-guanidinobutanoic acid zwitterion + H2O  (intracellular)
   Genes: MetaCyc_GJJ1_3524_MONOMER

51. 4-Guanidinobutanamide amidohydrolase (MNXR55041_i), EC 3.5.1.4
   H2O + 4-guanidiniumylbutanamide(1+) <-> 4-guanidinobutanoic acid zwitterion + NH4(+)  (intracellular)
   Genes: RHA1_ro00359 or RHA1_ro01236 or RHA1_ro02852 or RHA1_ro03211 or RHA1_ro03496 or RHA1_ro04008 or RHA1_ro04406 or RHA1_ro04575 or RHA1_ro04799 or RHA1_ro05297 or RHA1_ro10169 or MetaCyc_GJJ1_2849_MONOMER or MetaCyc_GJJ1_6025_MONOMER or MetaCyc_GJJ1_8598_MONOMER or MetaCyc_GJJ1_359_MONOMER or MetaCyc_GJJ1_1235_MONOMER or MetaCyc_GJJ1_2134_MONOMER or MetaCyc_GJJ1_2850_MONOMER or MetaCyc_GJJ1_3208_MONOMER or MetaCyc_GJJ1_3493_MONOMER or MetaCyc_GJJ1_4005_MONOMER or MetaCyc_GJJ1_4403_MONOMER or MetaCyc_GJJ1_4572_MONOMER or MetaCyc_GJJ1_4796_MONOMER or MetaCyc_GJJ1_5294_MONOMER

52. Agmatine iminohydrolase (MNXR6639_i), EC 3.5.3.12
   H2O + agmatinium(2+) <-> N-carbamoylputrescinium(1+) + NH4(+)  (intracellular)
   Genes: RHA1_ro04385 or RHA1_ro05591 or MetaCyc_GJJ1_4382_MONOMER or MetaCyc_GJJ1_5588_MONOMER

53. L-ornithine ammonia-lyase (cyclizing; L-proline-forming) (MNXR3985_i), EC 4.3.1.12
   L-ornithinium(1+) <-> L-proline + NH4(+)  (intracellular)
   Genes: RHA1_ro04990 or MetaCyc_GJJ1_4987_MONOMER

54. Creatinine iminohydrolase (MNXR5481_i), EC 3.5.4.1, 3.5.4.21
   H(+) + creatinine + H2O <-> NH4(+) + N-methylhydantoin  (intracellular)
   Genes: RHA1_ro00597 or RHA1_ro00599 or RHA1_ro05151

55. N-Methylimidazolidine-2,4-dione amidohydrolase (ATP-hydrolysing) (MNXR6117_i), EC 3.5.2.14
   2 H(+) + N-carbamoylsarcosinate + ADP + phosphate <-> N-methylhydantoin + 2 H2O + ATP  (intracellular)
   Genes: RHA1_ro00479 or RHA1_ro00480 or RHA1_ro03486 or RHA1_ro03487 or RHA1_ro10160 or MetaCyc_GJJ1_479_MONOMER

56. ATP:carbamate phosphotransferase (MNXR1064_i), EC 2.7.2.2
   2 H(+) + carbamoyl phosphate(2-) + ADP <-> CO(2) + NH4(+) + ATP  (intracellular)

57. L-Arginine:oxygen 2-oxidoreductase (decarboxylating) (MNXR5599_i), EC 1.13.12.1
   dioxygen + L-argininium(1+) <-> CO(2) + H2O + 4-guanidiniumylbutanamide(1+)  (intracellular)

58. L-proline:(acceptor) oxidoreductase (MNXR56693_i), EC 1.5.99.8
   H(+) + AH2 + (S)-1-pyrroline-5-carboxylate <-> L-proline + an oxidized electron acceptor  (intracellular)
   Genes: RHA1_ro00349 or RHA1_ro05952 or RHA1_ro02061 or MetaCyc_GJJ1_349_MONOMER or MetaCyc_GJJ1_5949_MONOMER

59. R00135 (MNXR59113_i), EC 3.4.11.5
   H2O + a peptide <-> L-proline + a peptide  (intracellular)
   Genes: RHA1_ro01171 or RHA1_ro03520

60. proline racemase (MNXR5681_i), EC 5.1.1.4
   D-proline zwitterion <-> L-proline  (intracellular)
   Genes: RHA1_ro05288 or MetaCyc_GJJ1_4563_MONOMER or MetaCyc_GJJ1_5285_MONOMER

61. 4-Aminobutyraldehyde:NAD+ oxidoreductase (MNXR14923_i), EC 1.2.1.3
   H2O + 4-ammoniobutanal + NADP(+) <-> 2 H(+) + 4-aminobutanoate + NADPH  (intracellular)
   Genes: RHA1_ro00340 or RHA1_ro00395 or RHA1_ro00646 or RHA1_ro02498 or RHA1_ro03066 or RHA1_ro03974 or RHA1_ro04375 or RHA1_ro04663 or RHA1_ro05244 or RHA1_ro06081 or RHA1_ro06111 or RHA1_ro06275 or RHA1_ro06678 or RHA1_ro07077 or RHA1_ro08090 or RHA1_ro08917 or RHA1_ro10302 or RHA1_ro11056

62. 4-aminobutanal:NAD+ 1-oxidoreductase (MNXR337_i), EC 1.2.1.-, 1.2.1.19, 1.2.1.3
   H2O + 4-ammoniobutanal + NAD(+) <-> 2 H(+) + NADH(2-) + 4-aminobutanoate  (intracellular)
   Genes: RHA1_ro00340 or RHA1_ro00395 or RHA1_ro00646 or RHA1_ro02498 or RHA1_ro03066 or RHA1_ro03974 or RHA1_ro04375 or RHA1_ro04663 or RHA1_ro05244 or RHA1_ro06081 or RHA1_ro06111 or RHA1_ro06275 or RHA1_ro06678 or RHA1_ro07077 or RHA1_ro08090 or RHA1_ro08917 or RHA1_ro10302 or RHA1_ro11056 or MetaCyc_GJJ1_5286_MONOMER or MetaCyc_GJJ1_5382_MONOMER

63. N4-Acetylaminobutanal:NAD+ oxidoreductase (MNXR3689_i), EC 1.2.1.3
   2 H(+) + NADH(2-) + 4-acetamidobutanoate <-> 4-acetamidobutanal + H2O + NAD(+)  (intracellular)
   Genes: RHA1_ro00340 or RHA1_ro00395 or RHA1_ro00646 or RHA1_ro02498 or RHA1_ro03066 or RHA1_ro03974 or RHA1_ro04375 or RHA1_ro04663 or RHA1_ro05244 or RHA1_ro06081 or RHA1_ro06111 or RHA1_ro06275 or RHA1_ro06678 or RHA1_ro07077 or RHA1_ro08090 or RHA1_ro08917 or RHA1_ro10302 or RHA1_ro11056 or MetaCyc_GJJ1_9064_MONOMER or MetaCyc_GJJ1_8731_MONOMER or MetaCyc_GJJ1_7298_MONOMER or MetaCyc_GJJ1_308_MONOMER or MetaCyc_GJJ1_1790_MONOMER or MetaCyc_GJJ1_2496_MONOMER or MetaCyc_GJJ1_2608_MONOMER or MetaCyc_GJJ1_2645_MONOMER or MetaCyc_GJJ1_2658_MONOMER or MetaCyc_GJJ1_2829_MONOMER or MetaCyc_GJJ1_2862_MONOMER or MetaCyc_GJJ1_2890_MONOMER or MetaCyc_GJJ1_2896_MONOMER or MetaCyc_GJJ1_2900_MONOMER or MetaCyc_GJJ1_3281_MONOMER or MetaCyc_GJJ1_3355_MONOMER or MetaCyc_GJJ1_3357_MONOMER or MetaCyc_GJJ1_4660_MONOMER or MetaCyc_GJJ1_5330_MONOMER or MetaCyc_GJJ1_5596_MONOMER or MetaCyc_GJJ1_7112_MONOMER or MetaCyc_GJJ1_8943_MONOMER or MetaCyc_GJJ1_7369_MONOMER or MetaCyc_GJJ1_7430_MONOMER or MetaCyc_GJJ1_8196_MONOMER or MetaCyc_GJJ1_340_MONOMER or MetaCyc_GJJ1_395_MONOMER or MetaCyc_GJJ1_646_MONOMER or MetaCyc_GJJ1_3063_MONOMER or MetaCyc_GJJ1_3787_MONOMER or MetaCyc_GJJ1_3971_MONOMER or MetaCyc_GJJ1_4372_MONOMER or MetaCyc_GJJ1_5241_MONOMER or MetaCyc_GJJ1_6108_MONOMER or MetaCyc_GJJ1_6272_MONOMER or MetaCyc_GJJ1_6675_MONOMER or MetaCyc_GJJ1_7073_MONOMER

64. N-succinyl-L-glutamate 5-semialdehyde:NAD+ oxidoreductase (MNXR4831_i), EC 1.2.1.71
   2 H(+) + NADH(2-) + N-(3-carboxylatopropanoyl)-L-glutamate(3-) <-> N-succinyl-L-glutamic 5-semialdehyde(2-) + H2O + NAD(+)  (intracellular)
   Genes: MetaCyc_GJJ1_9064_MONOMER or MetaCyc_GJJ1_8731_MONOMER or MetaCyc_GJJ1_7298_MONOMER or MetaCyc_GJJ1_308_MONOMER or MetaCyc_GJJ1_1790_MONOMER or MetaCyc_GJJ1_2496_MONOMER or MetaCyc_GJJ1_2608_MONOMER or MetaCyc_GJJ1_2645_MONOMER or MetaCyc_GJJ1_2658_MONOMER or MetaCyc_GJJ1_2829_MONOMER or MetaCyc_GJJ1_2862_MONOMER or MetaCyc_GJJ1_2890_MONOMER or MetaCyc_GJJ1_2896_MONOMER or MetaCyc_GJJ1_3281_MONOMER or MetaCyc_GJJ1_3355_MONOMER or MetaCyc_GJJ1_3357_MONOMER or MetaCyc_GJJ1_4660_MONOMER or MetaCyc_GJJ1_5330_MONOMER or MetaCyc_GJJ1_5596_MONOMER or MetaCyc_GJJ1_7112_MONOMER

65. ATP:N-acetyl-L-glutamate 5-phosphotransferase (MNXR382_i), EC 2.7.2.8
   ATP + N-acetyl-L-glutamate(2-) <-> N-acetyl-L-gamma-glutamyl phosphate(3-) + ADP  (intracellular)
   Genes: RHA1_ro00954 or MetaCyc_GJJ1_953_MONOMER

66. Creatinine amidohydrolase (MNXR6028_i), EC 3.5.2.10
   creatinine + H2O <-> creatine zwitterion  (intracellular)
   Genes: RHA1_ro10434

Genes: RHA1_ro05678, RHA1_ro05679, RHA1_ro05680, MetaCyc_GJJ1_5675_MONOMER, MetaCyc_GJJ1_5676_MONOMER, MetaCyc_GJJ1_5677_MONOMER, RHA1_ro00950, MetaCyc_GJJ1_949_MONOMER, RHA1_ro00949, MetaCyc_GJJ1_948_MONOMER, RHA1_ro01393, RHA1_ro04644, RHA1_ro00339, RHA1_ro00573, RHA1_ro03043, RHA1_ro03288, RHA1_ro08786, RHA1_ro01405, RHA1_ro01008, RHA1_ro01009, RHA1_ro03290, RHA1_ro03717, RHA1_ro03718, MetaCyc_GJJ1_1392_MONOMER, MetaCyc_GJJ1_4641_MONOMER, MetaCyc_GJJ1_5604_MONOMER, MetaCyc_GJJ1_7554_MONOMER, MetaCyc_GJJ1_7586_MONOMER, MetaCyc_GJJ1_1795_MONOMER, MetaCyc_GJJ1_2815_MONOMER, MetaCyc_GJJ1_5874_MONOMER, MetaCyc_GJJ1_1007_MONOMER, MetaCyc_GJJ1_1008_MONOMER, MetaCyc_GJJ1_1404_MONOMER, MetaCyc_GJJ1_1869_MONOMER, MetaCyc_GJJ1_3714_MONOMER, MetaCyc_GJJ1_3715_MONOMER, MetaCyc_GJJ1_8065_MONOMER, MetaCyc_GJJ1_339_MONOMER, MetaCyc_GJJ1_573_MONOMER, MetaCyc_GJJ1_3040_MONOMER, MetaCyc_GJJ1_3285_MONOMER, RHA1_ro01157, RHA1_ro01167, RHA1_ro01721, RHA1_ro02820, RHA1_ro05312, RHA1_ro06842, MetaCyc_GJJ1_1720_MONOMER, MetaCyc_GJJ1_1156_MONOMER, MetaCyc_GJJ1_1166_MONOMER, MetaCyc_GJJ1_2818_MONOMER, MetaCyc_GJJ1_5309_MONOMER, MetaCyc_GJJ1_2961_MONOMER, MetaCyc_GJJ1_3584_MONOMER, MetaCyc_GJJ1_6881_MONOMER, MetaCyc_GJJ1_1137_MONOMER, MetaCyc_GJJ1_5007_MONOMER, MetaCyc_GJJ1_6839_MONOMER, MetaCyc_GJJ1_7147_MONOMER, MetaCyc_GJJ1_7148_MONOMER, RHA1_ro00348, RHA1_ro05951, MetaCyc_GJJ1_348_MONOMER, MetaCyc_GJJ1_5948_MONOMER, RHA1_ro02313, RHA1_ro02466, MetaCyc_GJJ1_2311_MONOMER, MetaCyc_GJJ1_2464_MONOMER, RHA1_ro00952, MetaCyc_GJJ1_951_MONOMER, RHA1_ro00955, RHA1_ro06753, MetaCyc_GJJ1_6750_MONOMER, MetaCyc_GJJ1_954_MONOMER, RHA1_ro00954, MetaCyc_GJJ1_953_MONOMER, RHA1_ro00956, MetaCyc_GJJ1_955_MONOMER, RHA1_ro00953, RHA1_ro10420, MetaCyc_GJJ1_8849_MONOMER, MetaCyc_GJJ1_952_MONOMER, RHA1_ro08464, RHA1_ro08621, MetaCyc_GJJ1_7743_MONOMER, MetaCyc_GJJ1_7900_MONOMER, RHA1_ro06169, MetaCyc_GJJ1_6166_MONOMER, RHA1_ro02061, RHA1_ro00349, RHA1_ro05952, MetaCyc_GJJ1_2059_MONOMER, MetaCyc_GJJ1_349_MONOMER, MetaCyc_GJJ1_5949_MONOMER, RHA1_ro01171, RHA1_ro03520, RHA1_ro05288, MetaCyc_GJJ1_4563_MONOMER, MetaCyc_GJJ1_5285_MONOMER, RHA1_ro02367, RHA1_ro02464, RHA1_ro02786, RHA1_ro02793, RHA1_ro00479, RHA1_ro00480, RHA1_ro03486, RHA1_ro03487, RHA1_ro10160, MetaCyc_GJJ1_479_MONOMER, RHA1_ro00359, RHA1_ro01236, RHA1_ro02852, RHA1_ro03211, RHA1_ro03496, RHA1_ro04008, RHA1_ro04406, RHA1_ro04575, RHA1_ro04799, RHA1_ro05297, RHA1_ro10169, MetaCyc_GJJ1_2849_MONOMER, MetaCyc_GJJ1_6025_MONOMER, MetaCyc_GJJ1_8598_MONOMER, MetaCyc_GJJ1_359_MONOMER, MetaCyc_GJJ1_1235_MONOMER, MetaCyc_GJJ1_2134_MONOMER, MetaCyc_GJJ1_2850_MONOMER, MetaCyc_GJJ1_3208_MONOMER, MetaCyc_GJJ1_3493_MONOMER, MetaCyc_GJJ1_4005_MONOMER, MetaCyc_GJJ1_4403_MONOMER, MetaCyc_GJJ1_4572_MONOMER, MetaCyc_GJJ1_4796_MONOMER, MetaCyc_GJJ1_5294_MONOMER, RHA1_ro03527, RHA1_ro04385, RHA1_ro05591, MetaCyc_GJJ1_4382_MONOMER, MetaCyc_GJJ1_5588_MONOMER, RHA1_ro04386, RHA1_ro05592, RHA1_ro01310, MetaCyc_GJJ1_1309_MONOMER, RHA1_ro01300, MetaCyc_GJJ1_1299_MONOMER, RHA1_ro01791, RHA1_ro05606, MetaCyc_GJJ1_5603_MONOMER, RHA1_ro00340, RHA1_ro00395, RHA1_ro00646, RHA1_ro02498, RHA1_ro03066, RHA1_ro03974, RHA1_ro04375, RHA1_ro04663, RHA1_ro05244, RHA1_ro06081, RHA1_ro06111, RHA1_ro06275, RHA1_ro06678, RHA1_ro07077, RHA1_ro08090, RHA1_ro08917, RHA1_ro10302, RHA1_ro11056, MetaCyc_GJJ1_5286_MONOMER, MetaCyc_GJJ1_5382_MONOMER, RHA1_ro01769, RHA1_ro05707, MetaCyc_GJJ1_7755_MONOMER, MetaCyc_GJJ1_2606_MONOMER, MetaCyc_GJJ1_2832_MONOMER, MetaCyc_GJJ1_5594_MONOMER, MetaCyc_GJJ1_1768_MONOMER, MetaCyc_GJJ1_5704_MONOMER, MetaCyc_GJJ1_9064_MONOMER, MetaCyc_GJJ1_8731_MONOMER, MetaCyc_GJJ1_7298_MONOMER, MetaCyc_GJJ1_308_MONOMER, MetaCyc_GJJ1_1790_MONOMER, MetaCyc_GJJ1_2496_MONOMER, MetaCyc_GJJ1_2608_MONOMER, MetaCyc_GJJ1_2645_MONOMER, MetaCyc_GJJ1_2658_MONOMER, MetaCyc_GJJ1_2829_MONOMER, MetaCyc_GJJ1_2862_MONOMER, MetaCyc_GJJ1_2890_MONOMER, MetaCyc_GJJ1_2896_MONOMER, MetaCyc_GJJ1_2900_MONOMER, MetaCyc_GJJ1_3281_MONOMER, MetaCyc_GJJ1_3355_MONOMER, MetaCyc_GJJ1_3357_MONOMER, MetaCyc_GJJ1_4660_MONOMER, MetaCyc_GJJ1_5330_MONOMER, MetaCyc_GJJ1_5596_MONOMER, MetaCyc_GJJ1_7112_MONOMER, MetaCyc_GJJ1_8943_MONOMER, MetaCyc_GJJ1_7369_MONOMER, MetaCyc_GJJ1_7430_MONOMER, MetaCyc_GJJ1_8196_MONOMER, MetaCyc_GJJ1_340_MONOMER, MetaCyc_GJJ1_395_MONOMER, MetaCyc_GJJ1_646_MONOMER, MetaCyc_GJJ1_3063_MONOMER, MetaCyc_GJJ1_3787_MONOMER, MetaCyc_GJJ1_3971_MONOMER, MetaCyc_GJJ1_4372_MONOMER, MetaCyc_GJJ1_5241_MONOMER, MetaCyc_GJJ1_6108_MONOMER, MetaCyc_GJJ1_6272_MONOMER, MetaCyc_GJJ1_6675_MONOMER, MetaCyc_GJJ1_7073_MONOMER, RHA1_ro02135, RHA1_ro02136, RHA1_ro06922, MetaCyc_GJJ1_3291_MONOMER, MetaCyc_GJJ1_3292_MONOMER, MetaCyc_GJJ1_3470_MONOMER, MetaCyc_GJJ1_4468_MONOMER, MetaCyc_GJJ1_6919_MONOMER, RHA1_ro05654, MetaCyc_GJJ1_5651_MONOMER, RHA1_ro04990, MetaCyc_GJJ1_4987_MONOMER, RHA1_ro10434, RHA1_ro00597, RHA1_ro00599, RHA1_ro05151, MetaCyc_GJJ1_3524_MONOMER